AGORA2 Escherichia coli E101: Inositol phosphate metabolism
Organism: Escherichia coli E101
11 reactions and 10 genes.

- H2O + 1-phosphatidyl-1D-myo-inositol 3,4-bisphosphate(5-) => 1-phosphatidyl-1D-myo-inositol 3-phosphate(3-) + phosphate in the cytosol. 1-Phosphatidyl-1D-Myo-Inositol-3, 4-Bisphosphate 4-Phosphohydrolase (EC 3.1.3.66), encoded by ESOG_RS22995.
- H2O + 1-phosphatidyl-1D-myo-inositol 3,4-bisphosphate(5-) => 1-phosphatidyl-1D-myo-inositol 4-phosphate(3-) + phosphate in the cytosol. Phosphatidylinositol-3, 4, 5-Trisphosphate 3-Phosphatase (EC 3.1.3.67), encoded by WP_000106828.1.
- ATP + 1-phosphatidyl-1D-myo-inositol 4-phosphate(3-) <=> ADP + H+ + phosphatidylinositol 4,5-bisphosphate in the cytosol. ATP:1-phosphatidyl-1D-myo-inositol-4-phosphate 5-phosphotransferase, encoded by WP_000193393.1 or WP_000818618.1.
- H2O + 1-phosphatidyl-1D-myo-inositol 3,4,5-trisphosphate(7-) <=> phosphatidylinositol 4,5-bisphosphate + phosphate in the cytosol. Phosphatidylinositol-3,4,5-trisphosphate 3-phosphohydrolase, encoded by WP_000491522.1.
- H2O + 1D-myo-Inositol 1,3-bisphosphate => 1D-myo-inositol 1-phosphate(2-) + phosphate in the cytosol. Inositol-1, 3-Bisphosphate 3-Phosphatase (EC 3.1.3.64), encoded by WP_000106828.1.
- H2O + 1D-myo-inositol 1-phosphate(2-) => myo-inositol + phosphate in the cytosol. Myo-Inositol 1-Phosphatase (EC 3.1.3.25), encoded by ESOG_RS08015.
- ATP + 1D-myo-inositol 1,4,5-trisphosphate(6-) => ADP + H+ + 1D-myo-inositol 1,3,4,5-tetrakisphosphate(8-) in the cytosol. Inositol-1, 4, 5-Trisphosphate 3-Kinase, encoded by ESOG_RS20030 or WP_000570570.1.
- H2O + 1D-myo-Inositol 3,4-bisphosphate => 1D-myo-inositol 3-phosphate(2-) + phosphate in the cytosol. Inositol-3, 4-Bisphosphate 4-Phosphatase (EC 3.1.3.66), encoded by ESOG_RS22995.
- H2O + 1D-myo-inositol 3-phosphate(2-) => myo-inositol + phosphate in the cytosol. Myo-Inositol 3-Phosphatase (EC 3.1.3.25), encoded by ESOG_RS08015.
- H2O + 1D-myo-inositol 4-phosphate(2-) => myo-inositol + phosphate in the cytosol. Myo-Inositol 4-Phosphatase (EC 3.1.3.25), encoded by ESOG_RS08015.
- H2O + myo-inositol hexakisphosphate(12-) <=> myo-inositol 1,3,4,5,6-pentakisphosphate(10-) + phosphate in the cytosol. myo-Inositol-hexakisphosphate 6-phosphohydrolase, encoded by WP_001132955.1 or ESOG_RS23785.